One subsystem of output_orthofinder_from_HS (PaulineGHG/aucomana), a genome-scale metabolic model of an organism or community that the file does not name: 5 reactions and 5 genes.

1. UTP-glucose-1-phosphate uridylyltransferase
   α-D-glucopyranose 1-phosphate + H+ + UTP <=> UDP-α-D-glucose + diphosphate  (cytosol)
   Genes: SF1236

2. glucokinase
   D-glucopyranose + ATP => D-glucopyranose 6-phosphate + ADP + H+  (cytosol)
   Genes: SF2454

3. glucose-6-phosphate isomerase
   D-glucopyranose 6-phosphate <=> β-D-fructofuranose 6-phosphate  (cytosol)
   Genes: SF4180

4. phosphoglucomutase, alpha-D-glucose phosphate-specific
   α-D-glucopyranose 1-phosphate <=> D-glucopyranose 6-phosphate  (cytosol)
   Genes: SF0605

5. 4-alpha-glucanotransferase
   a plant soluble heteroglycan + D-glucopyranose <=> a plant soluble heteroglycan + maltose  (cytosol)
   Genes: SF3439

Genes: SF1236, SF2454, SF4180, SF0605, SF3439

Subsystem: sucrose biosynthesis II